# Porphyrin metabolism - Actinomyces sp. oral taxon 414
KEGG pathway acq00860
Organism: Actinomyces sp. oral taxon 414 (Prokaryotes > Bacteria > Actinomycetota > Actinomyces)
Genes are placed on KEGG's reference pathway by orthology. The organism may not use every step.
Class: Metabolism > Metabolism of cofactors and vitamins

## Heme biosynthesis, plants and bacteria, glutamate => heme (module M00121, partly present)
1. L-Glutamate => L-Glutamyl-tRNA(Glu). tRNA(Glu) + L-Glutamate + ATP <=> L-Glutamyl-tRNA(Glu) + Diphosphate + AMP (R05578, EC 6.1.1.17). Catalysed by glutamyl-tRNA synthetase: AM609_04290.
2. L-Glutamyl-tRNA(Glu) => (S)-4-Amino-5-oxopentanoate. Reaction R04109. No gene is listed for this step.
3. (S)-4-Amino-5-oxopentanoate => 5-Aminolevulinate. 5-Aminolevulinate <=> (S)-4-Amino-5-oxopentanoate (R02272, EC 5.4.3.8). Catalysed by glutamate-1-semialdehyde 2,1-aminomutase: AM609_13025.
4. 5-Aminolevulinate => Porphobilinogen. 2 5-Aminolevulinate <=> Porphobilinogen + 2 H2O (R00036, EC 4.2.1.24). Catalysed by porphobilinogen synthase: AM609_13015.
5. Porphobilinogen => Hydroxymethylbilane. 4 Porphobilinogen + H2O <=> Hydroxymethylbilane + 4 Ammonia (R00084, EC 2.5.1.61). Catalysed by hydroxymethylbilane synthase: AM609_13010.
6. Hydroxymethylbilane => Uroporphyrinogen III. Reaction R03165. No gene is listed for this step.
7. Uroporphyrinogen III => Coproporphyrinogen III. Uroporphyrinogen III <=> Coproporphyrinogen III + 4 CO2 (R03197, EC 4.1.1.37). Catalysed by uroporphyrinogen decarboxylase: AM609_13000.
8. Coproporphyrinogen III => Protoporphyrinogen IX. Reaction R03220 or R06895. No gene is listed for this step.
9. Protoporphyrinogen IX => Protoporphyrin. Protoporphyrinogen IX + 3 Oxygen <=> Protoporphyrin + 3 Hydrogen peroxide (R03222, EC 1.3.3.4). Catalysed by protoporphyrinogen/coproporphyrinogen III oxidase: AM609_13005. Alternatively: Protoporphyrinogen IX + 3 Quinone <=> Protoporphyrin + 3 Hydroquinone (R09489, EC 1.3.5.3). Catalysed by menaquinone-dependent protoporphyrinogen oxidase: AM609_07915.
10. Protoporphyrin => Heme. Protoporphyrin + Fe2+ <=> Heme + 2 H+ (R00310, EC 4.98.1.1). Catalysed by protoporphyrin/coproporphyrin ferrochelatase: AM609_12990.

## Heme biosynthesis, bacteria, glutamyl-tRNA => coproporphyrin III => heme (module M00926, partly present)
1. L-Glutamyl-tRNA(Glu) => (S)-4-Amino-5-oxopentanoate. Reaction R04109. No gene is listed for this step.
2. (S)-4-Amino-5-oxopentanoate => 5-Aminolevulinate. Reaction R02272 (AM609_13025), as in step 3 of module M00121.
3. 5-Aminolevulinate => Porphobilinogen. Reaction R00036 (AM609_13015), as in step 4 of module M00121.
4. Porphobilinogen => Hydroxymethylbilane. Reaction R00084 (AM609_13010), as in step 5 of module M00121.
5. Hydroxymethylbilane => Uroporphyrinogen III. Reaction R03165. No gene is listed for this step.
6. Uroporphyrinogen III => Coproporphyrinogen III. Reaction R03197 (AM609_13000), as in step 7 of module M00121.
7. Coproporphyrinogen III => Coproporphyrin III. Coproporphyrinogen III + 3 Oxygen <=> Coproporphyrin III + 3 Hydrogen peroxide (R04178, EC 1.3.3.15). Catalysed by protoporphyrinogen/coproporphyrinogen III oxidase: AM609_13005.
8. Coproporphyrin III => Fe-coproporphyrin III. Fe-coproporphyrin III + 2 H+ <=> Coproporphyrin III + Fe2+ (R11329, EC 4.99.1.9). Catalysed by protoporphyrin/coproporphyrin ferrochelatase: AM609_12990.
9. Fe-coproporphyrin III => Heme. Reaction R11522. No gene is listed for this step.

## Further reactions
* Uroporphyrinogen I => Coproporphyrinogen I. Uroporphyrinogen I <=> Coproporphyrinogen I + 4 CO2 (R04972, EC 4.1.1.37). Catalysed by uroporphyrinogen decarboxylase: AM609_13000.
